154288.73 (emmamglass/ProbioticsAndWomensHealth): Ubiquinone and other terpenoid-quinone biosynthesis
Organism: Turicibacter sanguinis
19 reactions and 22 genes.
The model file names no subsystems; reactions are grouped by the subsystem or pathway that their identifiers have in BiGG, VMH, KEGG or MetaCyc, so a group may be only a fragment of its pathway.
Identifiers like mfi:DSM1535_1297 are KEGG genes, often of other species, which seem to stand in for this genome's matching genes.

- 2-Polyprenyl-6-methoxy-1,4-benzoquinone + S-Adenosyl-L-methionine <-> 2-Polyprenyl-3-methyl-6-methoxy-1,4-benzoquinone + S-Adenosyl-homocysteine + H+ in the cytosol. R08774 (EC 2.1.1.201), encoded by mfi:DSM1535_1297 or shy:SHJG_8678 or psac:PSM36_0785 or scv:A4G25_10050 or mjl:Mjls_5458 or carg:RSJ17_02025.
- 2dmmq7 + S-Adenosyl-L-methionine <-> S-Adenosyl-homocysteine + H+ + mql7 in the cytosol. S-Adenosyl-L-Methione:Demethylmenaquinone Methyltransferase (EC 2.1.1.163), encoded by mfi:DSM1535_1297 or shy:SHJG_8678 or psac:PSM36_0785 or scv:A4G25_10050 or mjl:Mjls_5458 or carg:RSJ17_02025.
- Demethylmenaquinol + S-Adenosyl-L-methionine <-> S-Adenosyl-homocysteine + H+ + Menaquinol in the cytosol. S-adenosyl-L-methione:demethylmenaquinol methyltransferase (EC 2.1.1.163), encoded by mfi:DSM1535_1297 or shy:SHJG_8678 or psac:PSM36_0785 or scv:A4G25_10050 or mjl:Mjls_5458 or carg:RSJ17_02025.
- 2-Octaprenyl-3-methyl-5-hydroxy-6-methoxy-1,4-benzoquinone + S-Adenosyl-L-methionine <-> Ubiquinone-8 + S-Adenosyl-homocysteine + 3 H+ in the cytosol. R05614 (EC 2.1.1.64), encoded by hyt:HXX25_01180 or pseg:D3H65_30135.
- 2-Octaprenyl-6-hydroxyphenol + S-Adenosyl-L-methionine <-> 2-Octaprenyl-6-methoxyphenol + S-Adenosyl-homocysteine + H+ in the cytosol. S-Adenosyl-L-Methionine:3-(All-Trans-Octaprenyl)Benzene-1,2-Diol 2-O-Methyltransferase (EC 2.1.1.222), encoded by hyt:HXX25_01180 or pseg:D3H65_30135.
- 3-Polyprenylcatechol + S-Adenosyl-L-methionine <-> 2-Polyprenyl-6-methoxyphenol + S-Adenosyl-homocysteine + H+ in the cytosol. S-Adenosyl-L-Methionine:3-Polyprenylcatechol 1-O-Methyltransferase; (EC 2.1.1.-, 2.1.1.222), encoded by hyt:HXX25_01180 or pseg:D3H65_30135.
- 2-Polyprenyl-3-methyl-5-hydroxy-6-methoxy-1,4-benzoquinone + S-Adenosyl-L-methionine <-> S-Adenosyl-homocysteine + Q in the cytosol. R08781 (EC 2.1.1.114, 2.1.1.64), encoded by hyt:HXX25_01180 or pseg:D3H65_30135.
- mql7 + NADH + H+ <-> Menaquinol + NAD in the cytosol. Nadh:Menaquinone Oxidoreductase (EC 1.6.5.2), encoded by hch:HCH_03407 or bli:BL03025 or vfu:vfu_A01153 or dat:HRM2_16600 or bast:BAST_0973 or cpas:Clopa_4724.
- 2-Octaprenyl-6-methoxy-1,4-benzoquinone + S-Adenosyl-L-methionine -> 2-Octaprenyl-3-methyl-6-methoxy-1,4-benzoquinone + S-Adenosyl-homocysteine + H+ in the cytosol. rxn03397_c (EC 2.1.1.201), encoded by mfi:DSM1535_1297 or shy:SHJG_8678 or psac:PSM36_0785 or scv:A4G25_10050 or mjl:Mjls_5458 or carg:RSJ17_02025.
- 2-Polyprenylphenol + CO2 <-> 4-Hydroxy-3-polyprenylbenzoate + H+ in the cytosol. 4-hydroxy-3-polyprenylbenzoate carboxy-lyase (EC 4.1.1.-), encoded by tsg:HLK68_03590 or kpn:KPN_01161 or tsg:HLK68_03600.
- Polyprenyl diphosphate + 4-Hydroxybenzoate <-> PPi + H+ + 4-Hydroxy-3-polyprenylbenzoate in the cytosol. Polyisopentenylpyrolinate:4-hydroxybenzoate nonaprenyltransferase (EC 2.5.1.-, 2.5.1.39), encoded by tsg:HLK68_03595.
- 2,3-Dimethyl-5-phytylquinol -> gamma-Tocopherol in the cytosol. R07502 (EC 5.5.1.24), encoded by tsg:HLK68_04145.
- gamma-Tocopherol + S-Adenosyl-L-methionine -> Vitamin E + S-Adenosyl-homocysteine + H+ in the cytosol. S-adenosyl-L-methionine:gamma-tocopherol 5-O-methyltransferase (EC 2.1.1.95), encoded by cyh:Cyan8802_0335.
- 2-Methyl-6-phytylquinol -> delta-Tocopherol in the cytosol. R07503, encoded by tsg:HLK68_04145.
- delta-Tocopherol + S-Adenosyl-L-methionine -> beta-Tocopherol + S-Adenosyl-homocysteine + H+ in the cytosol. RXN-2562 (EC 2.1.1.95), encoded by cyh:Cyan8802_0335.
- L-Tyrosine + 2-Oxoglutarate <-> p-hydroxyphenylpyruvate + L-Glutamate in the cytosol. Tyrosine Transaminase (EC 2.6.1.1, 2.6.1.5, 2.6.1.57), encoded by mdv:C5Q96_00430.
- 1-4-Dihydroxy-2-naphthoate + Phytyl diphosphate -> Demethylphylloquinone + CO2 + PPi + 2 H+ in the cytosol. rxn04673 (EC 2.5.1.-), encoded by tsg:HLK68_11450.
- Demethylphylloquinone + S-Adenosyl-L-methionine -> Vitamin K1 + S-Adenosyl-homocysteine + H+ in the cytosol. rxn04674 (EC 2.1.1.163), encoded by mfi:DSM1535_1297 or shy:SHJG_8678 or psac:PSM36_0785 or scv:A4G25_10050 or mjl:Mjls_5458 or carg:RSJ17_02025.
- 4-Hydroxybenzoate + Farnesylfarnesylgeraniol -> 3-Octaprenyl-4-hydroxybenzoate + PPi + H+ in the cytosol. All-Trans-Octaprenyl-Diphosphate:4-Hydroxybenzoate 3-Octaprenyltransferase (EC 2.5.1.-, 2.5.1.39), encoded by tsg:HLK68_03595.